Thiamine metabolism in Achromobacter xylosoxidans NBRC 15126 = ATCC 27061
Subsystem of AGORA 1.03 Achromobacter xylosoxidans NBRC 15126 = ATCC 27061, a genome-scale metabolic model of Achromobacter xylosoxidans NBRC 15126 = ATCC 27061. It holds 10 reactions and 15 genes.

- 5-amino-1-(5-phospho-D-ribosyl)imidazole + H2O => 4-Amino-5-hydroxymethyl-2-methylpyrimidine + glycolaldehyde + 0.5 O2 + phosphate in the cytosol. 4-amino-5-hydroxymethyl-2-methylpyrimidine synthetase, encoded by g.208127.CDS.5012.
- 4-Amino-5-hydroxymethyl-2-methylpyrimidine + ATP => 4-Amino-2-methyl-5-phosphomethylpyrimidine + ADP + H+ in the cytosol. hydroxymethylpyrimidine kinase (ATP) (EC 2.7.1.49), encoded by g.208127.CDS.796 or g.208127.CDS.662.
- 4-Amino-2-methyl-5-phosphomethylpyrimidine + ATP => 2-Methyl-4-amino-5-hydroxymethylpyrimidine diphosphate + ADP in the cytosol. phosphomethylpyrimidine kinase (EC 2.7.4.7), encoded by g.208127.CDS.796 or g.208127.CDS.662.
- 2-Methyl-4-amino-5-hydroxymethylpyrimidine diphosphate + 4-Methyl-5-(2-phosphoethyl)-thiazole + H+ => Diphosphate + Thiamin monophosphate in the cytosol. thiamine-phosphate diphosphorylase (EC 2.5.1.3), encoded by g.208127.CDS.735.
- ATP + Thiamin monophosphate => ADP + Thiamine diphosphate in the cytosol. thiamine-phosphate kinase (EC 2.7.4.16), encoded by g.208127.CDS.4951.
- Glycine + O2 => Hydrogen peroxide + Iminoglycine in the cytosol. Glycine oxidase, encoded by g.208127.CDS.217.
- Glycine + H2O + O2 => glyoxylate + Hydrogen peroxide + Ammonium in the cytosol. GLYO1, encoded by g.208127.CDS.217.
- 4-Methyl-5-(2-hydroxyethyl)-thiazole + ATP => 4-Methyl-5-(2-phosphoethyl)-thiazole + ADP + H+ in the cytosol. hydroxyethylthiazole kinase (EC 2.7.1.50), encoded by g.208127.CDS.3477.
- ATP + L-cysteine + 1-deoxy-D-xylulose 5-phosphate + L-tyrosine => 4-Hydroxy-benzyl alcohol + 4-Methyl-5-(2-phosphoethyl)-thiazole + L-alanine + AMP + CO2 + H2O + H+ + Diphosphate in the cytosol. thiazole phosphate synthesis, encoded by g.208127.CDS.5162 and (g.208127.CDS.5540 or g.208127.CDS.3171) and unknown genes and g.208127.CDS.333 and (g.208127.CDS.493 or g.208127.CDS.3655 or g.208127.CDS.4077 or g.208127.CDS.2955).
- ATP + Thiamin => AMP + H+ + Thiamine diphosphate in the cytosol. Thiamin Pyrophosphokinase (Ec 2.7.6.2), encoded by unknown gene.

Genes: g.208127.CDS.5012, g.208127.CDS.217, g.208127.CDS.3477, g.208127.CDS.796, g.208127.CDS.662, g.208127.CDS.5162, g.208127.CDS.5540, g.208127.CDS.3171, g.208127.CDS.333, g.208127.CDS.493, g.208127.CDS.3655, g.208127.CDS.4077, g.208127.CDS.2955, g.208127.CDS.4951, g.208127.CDS.735